Phenylalanine metabolism in an organism or community that the file does not name
Subsystem of 1496.6007.PATRIC.KEGGprot.bhi (csbl/cdifficile_diet_interactions), a genome-scale metabolic model of an organism or community that the file does not name. It holds 13 reactions and 33 genes.
The model file names no subsystems; reactions are grouped by the subsystem or pathway that their identifiers have in BiGG, VMH, KEGG or MetaCyc, so a group may be only a fragment of its pathway.
Identifiers like tep:TepRe1_1798 are KEGG genes, often of other species, which seem to stand in for this genome's matching genes.

1. Phenylpropanoate:NAD+ delta2-oxidoreductase, EC 1.3.1.31
   (E)-Cinnamate + NADH + H+ <=> Phenylpropanoate + NAD  (cytosol)
   Genes: tep:TepRe1_1798 or twi:Thewi_0323

2. 3-phenylpropanoate,NADH:oxygen oxidoreductase (2,3-hydroxylating), EC 1.14.12.19
   NADH + O2 + H+ + Phenylpropanoate => cis-3-(3-carboxyethyl)-3,5-cyclohexadiene-1,2-diol + NAD  (cytosol)
   Genes: mten:GWK48_09685

3. Phenylalanine Transaminase, EC 2.6.1.1, 2.6.1.5, 2.6.1.57
   L-Glutamate + Phenylpyruvate <=> 2-Oxoglutarate + L-Phenylalanine  (cytosol)
   Genes: cdf:CD630_01070 or mdv:C5Q96_00430 or cdf:CD630_13390 or pdc:CDIF630_03092 or cdf:CD630_22000 or cdf:CD630_15490 or cdf:CD630_23820 or tep:TepRe1_2041

4. L-Phenylalanine:oxygen 2-oxidoreductase (decarboxylating), EC 1.11.1.21, 1.11.1.7, 1.13.12.9
   O2 + L-Phenylalanine => 2-Phenylacetamide + H2O + CO2  (cytosol)

5. 2-phenylacetamide amidohydrolase, EC 3.5.1.4
   2-Phenylacetamide + H2O + H+ <=> NH3 + PACT  (cytosol)
   Genes: lagg:B0E33_10030 or fbt:D770_25305 or vei:Veis_0353

6. Phenylacetate-Coa Ligase, EC 6.2.1.30
   ATP + CoA + PACT => Phenylacetyl-CoA + PPi + AMP + 2 H+  (cytosol)
   Genes: dwd:DSCW_47150 or dba:Dbac_1405 or dalk:DSCA_28400

7. Caffeoyl-CoA O-methyltransferase, EC 2.1.1.104
   Caffeoyl-CoA + S-Adenosyl-L-methionine <=> Feruloyl-CoA + S-Adenosyl-homocysteine + H+  (cytosol)
   Genes: bce:BC4378

8. N-Benzoylglycine amidohydrolase, EC 3.5.1.32
   Hippurate + H2O <=> Glycine + Benzoate  (cytosol)
   Genes: cpau:EHF44_05290 or ngg:RG540_CH38170 or sht:KO02_09355 or ear:CCG31310 or bage:BADSM9389_38660 or ngl:RG1141_CH37520 or cjj:CJJ81176_1004 or bapi:BBC0122_000750 or roy:G3A56_12125 or rjg:CCGE525_33350

9. 3-Hydroxyadipyl-Coa Dehydrogenase, EC 1.1.1.157, 1.1.1.35
   (3S)-3-Hydroxyadipyl-CoA + NAD <=> 3-Oxoadipyl-CoA + NADH + H+  (cytosol)
   Genes: cdf:CD630_10580

10. Succinyl-CoA:acetyl-CoA C-acyltransferase, EC 2.3.1.-, 2.3.1.16, 2.3.1.174
   Acetyl-CoA + Succinyl-CoA <=> 3-Oxoadipyl-CoA + CoA  (cytosol)

11. Acetaldehyde Dehydrogenase (Acetylating), EC 1.2.1.10
   NAD + CoA + Acetaldehyde <=> NADH + Acetyl-CoA + H+  (cytosol)
   Genes: cdf:CD630_03340 or pdc:CDIF630_03250 or cdc:CD196_1792

12. trans-Cinnamate,NADH:oxygen oxidoreductase (2,3-hydroxylating), EC 1.14.12.19
   NADH + O2 + H+ + (E)-Cinnamate => cis-3-(3-Carboxyethenyl)-3,5-cyclohexadiene-1,2-diol + NAD  (cytosol)
   Genes: mten:GWK48_09685

13. Phenylpyruvate Dioxygenase, EC 1.13.11.27
   O2 + Phenylpyruvate => 2-Hydroxyphenylacetate + CO2  (cytosol)
   Genes: eta:ETA_15010

Genes: tep:TepRe1_1798, twi:Thewi_0323, cdf:CD630_01070, mdv:C5Q96_00430, cdf:CD630_13390, pdc:CDIF630_03092, cdf:CD630_22000, cdf:CD630_15490, cdf:CD630_23820, tep:TepRe1_2041, lagg:B0E33_10030, fbt:D770_25305, vei:Veis_0353, bce:BC4378, cpau:EHF44_05290, ngg:RG540_CH38170, sht:KO02_09355, ear:CCG31310, bage:BADSM9389_38660, ngl:RG1141_CH37520, cjj:CJJ81176_1004, bapi:BBC0122_000750, roy:G3A56_12125, rjg:CCGE525_33350, dwd:DSCW_47150, dba:Dbac_1405, dalk:DSCA_28400, cdf:CD630_10580, cdf:CD630_03340, pdc:CDIF630_03250, cdc:CD196_1792, mten:GWK48_09685, eta:ETA_15010